Glycerolipid metabolism in Saccharomyces cerevisiae S288C
Subsystem of Model Exported from COBRA Toolbox (hongzhonglu/yeast_GEM_multi_omics_analysis), a genome-scale metabolic model of Saccharomyces cerevisiae S288C. It holds 160 reactions and 23 genes.

reaction | equation | compartment | EC | gene rule | PMID
r_0164: alcohol dehydrogenase (glycerol, NADP) | D-glyceraldehyde + H+ + NADPH -> glycerol + NADP(+) | cytoplasm | - | YPR1 [YDR368W] or GRE3 [YHR104W] | -
r_0354: dihydroxyacetone kinase | ATP + glycerone -> ADP + dihydroxyacetone phosphate + H+ | cytoplasm | - | DAK2 [YFL053W] or DAK1 [YML070W] | -
r_0489: glycerol-3-phosphatase | glycerol 3-phosphate + H2O -> glycerol + phosphate | cytoplasm | - | GPP2 [YER062C] or GPP1 [YIL053W] | -
r_2308: glycerol-3-phosphate acyltransferase (16:0), ER membrane | 2 H+ + palmitoyl-CoA + glycerol 3-phosphate -> CoA + 1-acyl-sn-glycerol 3-phosphate (16:0) | cytoplasm | - | SCT1 [YBL011W] or GPT2 [YKR067W] | -
r_2332: 1-acyl-sn-glycerol-3-phosphate acyltransferase (1-16:0, 2-16:1), ER membrane | palmitoleoyl-CoA(4-) + 1-acyl-sn-glycerol 3-phosphate (16:0) -> CoA + phosphatidate (1-16:0, 2-16:1) | cytoplasm | - | ALE1 [YOR175C] | -
r_2344: PA phosphatase (1-16:0, 2-16:1), ER membrane | H2O + phosphatidate (1-16:0, 2-16:1) -> 2 H+ + phosphate + diglyceride (1-16:0, 2-16:1) | cytoplasm | - | PAH1 [YMR165C] | -
r_2368: diacylglycerol acyltransferase (1-16:0, 2-16:1, 3-16:0), ER membrane | palmitoyl-CoA + diglyceride (1-16:0, 2-16:1) -> CoA + triglyceride (1-16:0, 2-16:1, 3-16:0) | cytoplasm | - | ARE1 [YCR048W] or ARE2 [YNR019W] or DGA1 [YOR245C] | -
r_2376: diacylglycerol acyltransferase (1-16:0, 2-16:1, 3-16:1), ER membrane | palmitoleoyl-CoA(4-) + diglyceride (1-16:0, 2-16:1) -> CoA + triglyceride (1-16:0, 2-16:1, 3-16:1) | cytoplasm | - | ARE1 [YCR048W] or ARE2 [YNR019W] or DGA1 [YOR245C] | -
r_2951: PC (1-18:1, 2-16:1) diacylglycerol (1-16:0, 2-16:1) acyltransferase, ER membrane | diglyceride (1-16:0, 2-16:1) + phosphatidylcholine (1-18:1, 2-16:1) <-> triglyceride (1-16:0, 2-16:1, 3-16:1) + 1-acylglycerophosphocholine (18:1) | cytoplasm | - | LRO1 [YNR008W] | -
r_2384: diacylglycerol acyltransferase (1-16:0, 2-16:1, 3-18:0), ER membrane | stearoyl-CoA + diglyceride (1-16:0, 2-16:1) -> CoA + triglyceride (1-16:0, 2-16:1, 3-18:0) | cytoplasm | - | ARE1 [YCR048W] or ARE2 [YNR019W] or DGA1 [YOR245C] | -
r_2392: diacylglycerol acyltransferase (1-16:0, 2-16:1, 3-18:1), ER membrane | oleoyl-CoA + diglyceride (1-16:0, 2-16:1) -> CoA + triglyceride (1-16:0, 2-16:1, 3-18:1) | cytoplasm | - | ARE1 [YCR048W] or ARE2 [YNR019W] or DGA1 [YOR245C] | -
r_2952: PC (1-16:0, 2-18:1) diacylglycerol (1-16:0, 2-16:1) acyltransferase, ER membrane | diglyceride (1-16:0, 2-16:1) + phosphatidylcholine (1-16:0, 2-18:1) <-> triglyceride (1-16:0, 2-16:1, 3-18:1) + 1-acylglycerophosphocholine (16:0) | cytoplasm | - | LRO1 [YNR008W] | -
r_2333: 1-acyl-sn-glycerol-3-phosphate acyltransferase (1-16:0, 2-18:1), ER membrane | oleoyl-CoA + 1-acyl-sn-glycerol 3-phosphate (16:0) -> CoA + phosphatidate (1-16:0, 2-18:1) | cytoplasm | - | SLC1 [YDL052C] or ALE1 [YOR175C] | -
r_2345: PA phosphatase (1-16:0, 2-18:1), ER membrane | H2O + phosphatidate (1-16:0, 2-18:1) -> 2 H+ + phosphate + diglyceride (1-16:0, 2-18:1) | cytoplasm | - | PAH1 [YMR165C] | -
r_2369: diacylglycerol acyltransferase (1-16:0, 2-18:1, 3-16:0), ER membrane | palmitoyl-CoA + diglyceride (1-16:0, 2-18:1) -> CoA + triglyceride (1-16:0, 2-18:1, 3-16:0) | cytoplasm | - | ARE1 [YCR048W] or ARE2 [YNR019W] or DGA1 [YOR245C] | -
r_2377: diacylglycerol acyltransferase (1-16:0, 2-18:1, 3-16:1), ER membrane | palmitoleoyl-CoA(4-) + diglyceride (1-16:0, 2-18:1) -> CoA + triglyceride (1-16:0, 2-18:1, 3-16:1) | cytoplasm | - | ARE1 [YCR048W] or ARE2 [YNR019W] or DGA1 [YOR245C] | -
r_2385: diacylglycerol acyltransferase (1-16:0, 2-18:1, 3-18:0), ER membrane | stearoyl-CoA + diglyceride (1-16:0, 2-18:1) -> CoA + triglyceride (1-16:0, 2-18:1, 3-18:0) | cytoplasm | - | ARE1 [YCR048W] or ARE2 [YNR019W] or DGA1 [YOR245C] | -
r_2393: diacylglycerol acyltransferase (1-16:0, 2-18:1, 3-18:1), ER membrane | oleoyl-CoA + diglyceride (1-16:0, 2-18:1) -> CoA + triglyceride (1-16:0, 2-18:1, 3-18:1) | cytoplasm | - | ARE1 [YCR048W] or ARE2 [YNR019W] or DGA1 [YOR245C] | -
r_2309: glycerol-3-phosphate acyltransferase (16:1), ER membrane | 2 H+ + palmitoleoyl-CoA(4-) + glycerol 3-phosphate -> CoA + 1-acyl-sn-glycerol 3-phosphate (16:1) | cytoplasm | - | SCT1 [YBL011W] or GPT2 [YKR067W] | -
r_2334: 1-acyl-sn-glycerol-3-phosphate acyltransferase (1-16:1, 2-16:1), ER membrane | palmitoleoyl-CoA(4-) + 1-acyl-sn-glycerol 3-phosphate (16:1) -> CoA + phosphatidate (1-16:1, 2-16:1) | cytoplasm | - | ALE1 [YOR175C] | -
r_2346: PA phosphatase (1-16:1, 2-16:1), ER membrane | H2O + phosphatidate (1-16:1, 2-16:1) -> 2 H+ + phosphate + diglyceride (1-16:1, 2-16:1) | cytoplasm | - | PAH1 [YMR165C] | -
r_2370: diacylglycerol acyltransferase (1-16:1, 2-16:1, 3-16:0), ER membrane | palmitoyl-CoA + diglyceride (1-16:1, 2-16:1) -> CoA + triglyceride (1-16:1, 2-16:1, 3-16:0) | cytoplasm | - | ARE1 [YCR048W] or ARE2 [YNR019W] or DGA1 [YOR245C] | -
r_2378: diacylglycerol acyltransferase (1-16:1, 2-16:1, 3-16:1), ER membrane | palmitoleoyl-CoA(4-) + diglyceride (1-16:1, 2-16:1) -> CoA + triglyceride (1-16:1, 2-16:1, 3-16:1) | cytoplasm | - | ARE1 [YCR048W] or ARE2 [YNR019W] or DGA1 [YOR245C] | -
r_2386: diacylglycerol acyltransferase (1-16:1, 2-16:1, 3-18:0), ER membrane | stearoyl-CoA + diglyceride (1-16:1, 2-16:1) -> CoA + triglyceride (1-16:1, 2-16:1, 3-18:0) | cytoplasm | - | ARE1 [YCR048W] or ARE2 [YNR019W] or DGA1 [YOR245C] | -
r_2394: diacylglycerol acyltransferase (1-16:1, 2-16:1, 3-18:1), ER membrane | oleoyl-CoA + diglyceride (1-16:1, 2-16:1) -> CoA + triglyceride (1-16:1, 2-16:1, 3-18:1) | cytoplasm | - | ARE1 [YCR048W] or ARE2 [YNR019W] or DGA1 [YOR245C] | -
r_2899: PE (1-18:1, 2-18:1) diacylglycerol (1-16:1, 2-16:1) acyltransferase, ER membrane | diglyceride (1-16:1, 2-16:1) + phosphatidylethanolamine (1-18:1, 2-18:1) <-> triglyceride (1-16:1, 2-16:1, 3-18:1) + 1-acylglycerophosphoethanolamine (18:1) | cytoplasm | - | LRO1 [YNR008W] | -
r_2335: 1-acyl-sn-glycerol-3-phosphate acyltransferase (1-16:1, 2-18:1), ER membrane | oleoyl-CoA + 1-acyl-sn-glycerol 3-phosphate (16:1) -> CoA + phosphatidate (1-16:1, 2-18:1) | cytoplasm | - | SLC1 [YDL052C] or ALE1 [YOR175C] | -
r_2347: PA phosphatase (1-16:1, 2-18:1), ER membrane | H2O + phosphatidate (1-16:1, 2-18:1) -> 2 H+ + phosphate + diglyceride (1-16:1, 2-18:1) | cytoplasm | - | PAH1 [YMR165C] | -
r_2371: diacylglycerol acyltransferase (1-16:1, 2-18:1, 3-16:0), ER membrane | palmitoyl-CoA + diglyceride (1-16:1, 2-18:1) -> CoA + triglyceride (1-16:1, 2-18:1, 3-16:0) | cytoplasm | - | ARE1 [YCR048W] or ARE2 [YNR019W] or DGA1 [YOR245C] | -
r_2379: diacylglycerol acyltransferase (1-16:1, 2-18:1, 3-16:1), ER membrane | palmitoleoyl-CoA(4-) + diglyceride (1-16:1, 2-18:1) -> CoA + triglyceride (1-16:1, 2-18:1, 3-16:1) | cytoplasm | - | ARE1 [YCR048W] or ARE2 [YNR019W] or DGA1 [YOR245C] | -
r_2387: diacylglycerol acyltransferase (1-16:1, 2-18:1, 3-18:0), ER membrane | stearoyl-CoA + diglyceride (1-16:1, 2-18:1) -> CoA + triglyceride (1-16:1, 2-18:1, 3-18:0) | cytoplasm | - | ARE1 [YCR048W] or ARE2 [YNR019W] or DGA1 [YOR245C] | -
r_2395: diacylglycerol acyltransferase (1-16:1, 2-18:1, 3-18:1), ER membrane | oleoyl-CoA + diglyceride (1-16:1, 2-18:1) -> CoA + triglyceride (1-16:1, 2-18:1, 3-18:1) | cytoplasm | - | ARE1 [YCR048W] or ARE2 [YNR019W] or DGA1 [YOR245C] | -
r_2310: glycerol-3-phosphate acyltransferase (18:0), ER membrane | 2 H+ + stearoyl-CoA + glycerol 3-phosphate -> CoA + 1-acyl-sn-glycerol 3-phosphate (18:0) | cytoplasm | - | GPT2 [YKR067W] | -
r_2336: 1-acyl-sn-glycerol-3-phosphate acyltransferase (1-18:0, 2-16:1), ER membrane | palmitoleoyl-CoA(4-) + 1-acyl-sn-glycerol 3-phosphate (18:0) -> CoA + phosphatidate (1-18:0, 2-16:1) | cytoplasm | - | ALE1 [YOR175C] | -
r_2348: PA phosphatase (1-18:0, 2-16:1), ER membrane | H2O + phosphatidate (1-18:0, 2-16:1) -> 2 H+ + phosphate + diglyceride (1-18:0, 2-16:1) | cytoplasm | - | PAH1 [YMR165C] | -
r_2372: diacylglycerol acyltransferase (1-18:0, 2-16:1, 3-16:0), ER membrane | palmitoyl-CoA + diglyceride (1-18:0, 2-16:1) -> CoA + triglyceride (1-18:0, 2-16:1, 3-16:0) | cytoplasm | - | ARE1 [YCR048W] or ARE2 [YNR019W] or DGA1 [YOR245C] | -
r_2380: diacylglycerol acyltransferase (1-18:0, 2-16:1, 3-16:1), ER membrane | palmitoleoyl-CoA(4-) + diglyceride (1-18:0, 2-16:1) -> CoA + triglyceride (1-18:0, 2-16:1, 3-16:1) | cytoplasm | - | ARE1 [YCR048W] or ARE2 [YNR019W] or DGA1 [YOR245C] | -
r_2388: diacylglycerol acyltransferase (1-18:0, 2-16:1, 3-18:0), ER membrane | stearoyl-CoA + diglyceride (1-18:0, 2-16:1) -> CoA + triglyceride (1-18:0, 2-16:1, 3-18:0) | cytoplasm | - | ARE1 [YCR048W] or ARE2 [YNR019W] or DGA1 [YOR245C] | -
r_2396: diacylglycerol acyltransferase (1-18:0, 2-16:1, 3-18:1), ER membrane | oleoyl-CoA + diglyceride (1-18:0, 2-16:1) -> CoA + triglyceride (1-18:0, 2-16:1, 3-18:1) | cytoplasm | - | ARE1 [YCR048W] or ARE2 [YNR019W] or DGA1 [YOR245C] | -
r_2337: 1-acyl-sn-glycerol-3-phosphate acyltransferase (1-18:0, 2-18:1), ER membrane | oleoyl-CoA + 1-acyl-sn-glycerol 3-phosphate (18:0) -> CoA + phosphatidate (1-18:0, 2-18:1) | cytoplasm | - | SLC1 [YDL052C] or ALE1 [YOR175C] | -
r_2349: PA phosphatase (1-18:0, 2-18:1), ER membrane | H2O + phosphatidate (1-18:0, 2-18:1) -> 2 H+ + phosphate + diglyceride (1-18:0, 2-18:1) | cytoplasm | - | PAH1 [YMR165C] | -
r_2373: diacylglycerol acyltransferase (1-18:0, 2-18:1, 3-16:0), ER membrane | palmitoyl-CoA + diglyceride (1-18:0, 2-18:1) -> CoA + triglyceride (1-18:0, 2-18:1, 3-16:0) | cytoplasm | - | ARE1 [YCR048W] or ARE2 [YNR019W] or DGA1 [YOR245C] | -
r_2381: diacylglycerol acyltransferase (1-18:0, 2-18:1, 3-16:1), ER membrane | palmitoleoyl-CoA(4-) + diglyceride (1-18:0, 2-18:1) -> CoA + triglyceride (1-18:0, 2-18:1, 3-16:1) | cytoplasm | - | ARE1 [YCR048W] or ARE2 [YNR019W] or DGA1 [YOR245C] | -
r_2389: diacylglycerol acyltransferase (1-18:0, 2-18:1, 3-18:0), ER membrane | stearoyl-CoA + diglyceride (1-18:0, 2-18:1) -> CoA + triglyceride (1-18:0, 2-18:1, 3-18:0) | cytoplasm | - | ARE1 [YCR048W] or ARE2 [YNR019W] or DGA1 [YOR245C] | -
r_2397: diacylglycerol acyltransferase (1-18:0, 2-18:1, 3-18:1), ER membrane | oleoyl-CoA + diglyceride (1-18:0, 2-18:1) -> CoA + triglyceride (1-18:0, 2-18:1, 3-18:1) | cytoplasm | - | ARE1 [YCR048W] or ARE2 [YNR019W] or DGA1 [YOR245C] | -
r_2311: glycerol-3-phosphate acyltransferase (18:1), ER membrane | 2 H+ + oleoyl-CoA + glycerol 3-phosphate -> CoA + 1-acyl-sn-glycerol 3-phosphate (18:1) | cytoplasm | - | GPT2 [YKR067W] | -
r_2339: 1-acyl-sn-glycerol-3-phosphate acyltransferase (1-18:1, 2-18:1), ER membrane | oleoyl-CoA + 1-acyl-sn-glycerol 3-phosphate (18:1) -> CoA + phosphatidate (1-18:1, 2-18:1) | cytoplasm | - | SLC1 [YDL052C] or ALE1 [YOR175C] | -
r_2351: PA phosphatase (1-18:1, 2-18:1), ER membrane | H2O + phosphatidate (1-18:1, 2-18:1) -> 2 H+ + phosphate + diglyceride (1-18:1, 2-18:1) | cytoplasm | - | PAH1 [YMR165C] | -
r_2375: diacylglycerol acyltransferase (1-18:1, 2-18:1, 3-16:0), ER membrane | palmitoyl-CoA + diglyceride (1-18:1, 2-18:1) -> CoA + triglyceride (1-18:1, 2-18:1, 3-16:0) | cytoplasm | - | ARE1 [YCR048W] or ARE2 [YNR019W] or DGA1 [YOR245C] | -
r_2383: diacylglycerol acyltransferase (1-18:1, 2-18:1, 3-16:1), ER membrane | palmitoleoyl-CoA(4-) + diglyceride (1-18:1, 2-18:1) -> CoA + triglyceride (1-18:1, 2-18:1, 3-16:1) | cytoplasm | - | ARE1 [YCR048W] or ARE2 [YNR019W] or DGA1 [YOR245C] | -
r_2391: diacylglycerol acyltransferase (1-18:1, 2-18:1, 3-18:0), ER membrane | stearoyl-CoA + diglyceride (1-18:1, 2-18:1) -> CoA + triglyceride (1-18:1, 2-18:1, 3-18:0) | cytoplasm | - | ARE1 [YCR048W] or ARE2 [YNR019W] or DGA1 [YOR245C] | -
r_2399: diacylglycerol acyltransferase (1-18:1, 2-18:1, 3-18:1), ER membrane | oleoyl-CoA + diglyceride (1-18:1, 2-18:1) -> CoA + triglyceride (1-18:1, 2-18:1, 3-18:1) | cytoplasm | - | ARE1 [YCR048W] or ARE2 [YNR019W] or DGA1 [YOR245C] | -
r_2312: dihydroxyacetone phosphate acyltransferase (16:0), ER membrane | 2 H+ + palmitoyl-CoA + dihydroxyacetone phosphate -> CoA + acylglycerone phosphate (16:0) | cytoplasm | - | SCT1 [YBL011W] or GPT2 [YKR067W] | -
r_2313: dihydroxyacetone phosphate acyltransferase (16:1), ER membrane | 2 H+ + palmitoleoyl-CoA(4-) + dihydroxyacetone phosphate -> CoA + acylglycerone phosphate (16:1) | cytoplasm | - | SCT1 [YBL011W] or GPT2 [YKR067W] | -
r_2314: dihydroxyacetone phosphate acyltransferase (18:0), ER membrane | 2 H+ + stearoyl-CoA + dihydroxyacetone phosphate -> CoA + acylglycerone phosphate (18:0) | cytoplasm | - | GPT2 [YKR067W] | -
r_2315: dihydroxyacetone phosphate acyltransferase (18:1), ER membrane | 2 H+ + oleoyl-CoA + dihydroxyacetone phosphate -> CoA + acylglycerone phosphate (18:1) | cytoplasm | - | GPT2 [YKR067W] | -
r_2316: glycerol-3-phosphate acyltransferase (16:0), lipid particle | glycerol 3-phosphate + 2 H+ + palmitoyl-CoA -> CoA + 1-acyl-sn-glycerol 3-phosphate (16:0) | cytoplasm | - | GPT2 [YKR067W] | -
r_2340: 1-acyl-sn-glycerol-3-phosphate acyltransferase (1-16:0, 2-18:1), lipid particle | oleoyl-CoA + 1-acyl-sn-glycerol 3-phosphate (16:0) -> CoA + phosphatidate (1-16:0, 2-18:1) | cytoplasm | - | SLC1 [YDL052C] or TGL4 [YKR089C] or TGL5 [YOR081C] | -
r_2317: glycerol-3-phosphate acyltransferase (16:1), lipid particle | glycerol 3-phosphate + 2 H+ + palmitoleoyl-CoA(4-) -> CoA + 1-acyl-sn-glycerol 3-phosphate (16:1) | cytoplasm | - | GPT2 [YKR067W] | -
r_2341: 1-acyl-sn-glycerol-3-phosphate acyltransferase (1-16:1, 2-18:1), lipid particle | oleoyl-CoA + 1-acyl-sn-glycerol 3-phosphate (16:1) -> CoA + phosphatidate (1-16:1, 2-18:1) | cytoplasm | - | SLC1 [YDL052C] or TGL4 [YKR089C] or TGL5 [YOR081C] | -
r_2318: glycerol-3-phosphate acyltransferase (18:0), lipid particle | glycerol 3-phosphate + 2 H+ + stearoyl-CoA -> CoA + 1-acyl-sn-glycerol 3-phosphate (18:0) | cytoplasm | - | GPT2 [YKR067W] | -
r_2342: 1-acyl-sn-glycerol-3-phosphate acyltransferase (1-18:0, 2-18:1), lipid particle | oleoyl-CoA + 1-acyl-sn-glycerol 3-phosphate (18:0) -> CoA + phosphatidate (1-18:0, 2-18:1) | cytoplasm | - | SLC1 [YDL052C] or TGL4 [YKR089C] or TGL5 [YOR081C] | -
r_2319: glycerol-3-phosphate acyltransferase (18:1), lipid particle | glycerol 3-phosphate + 2 H+ + oleoyl-CoA -> CoA + 1-acyl-sn-glycerol 3-phosphate (18:1) | cytoplasm | - | GPT2 [YKR067W] | -
r_2343: 1-acyl-sn-glycerol-3-phosphate acyltransferase (1-18:1, 2-18:1), lipid particle | oleoyl-CoA + 1-acyl-sn-glycerol 3-phosphate (18:1) -> CoA + phosphatidate (1-18:1, 2-18:1) | cytoplasm | - | SLC1 [YDL052C] or TGL4 [YKR089C] or TGL5 [YOR081C] | -
r_2320: dihydroxyacetone phosphate acyltransferase (16:0), lipid particle | dihydroxyacetone phosphate + 2 H+ + palmitoyl-CoA -> CoA + acylglycerone phosphate (16:0) | cytoplasm | - | GPT2 [YKR067W] | -
r_2321: dihydroxyacetone phosphate acyltransferase (16:1), lipid particle | dihydroxyacetone phosphate + 2 H+ + palmitoleoyl-CoA(4-) -> CoA + acylglycerone phosphate (16:1) | cytoplasm | - | GPT2 [YKR067W] | -
r_2322: dihydroxyacetone phosphate acyltransferase (18:0), lipid particle | dihydroxyacetone phosphate + 2 H+ + stearoyl-CoA -> CoA + acylglycerone phosphate (18:0) | cytoplasm | - | GPT2 [YKR067W] | -
r_2323: dihydroxyacetone phosphate acyltransferase (18:1), lipid particle | dihydroxyacetone phosphate + 2 H+ + oleoyl-CoA -> CoA + acylglycerone phosphate (18:1) | cytoplasm | - | GPT2 [YKR067W] | -
r_2350: PA phosphatase (1-18:1, 2-16:1), ER membrane | H2O + phosphatidate (1-18:1, 2-16:1) -> 2 H+ + phosphate + diglyceride (1-18:1, 2-16:1) | cytoplasm | - | PAH1 [YMR165C] | -
r_2374: diacylglycerol acyltransferase (1-18:1, 2-16:1, 3-16:0), ER membrane | palmitoyl-CoA + diglyceride (1-18:1, 2-16:1) -> CoA + triglyceride (1-18:1, 2-16:1, 3-16:0) | cytoplasm | - | ARE1 [YCR048W] or ARE2 [YNR019W] or DGA1 [YOR245C] | -
r_2382: diacylglycerol acyltransferase (1-18:1, 2-16:1, 3-16:1), ER membrane | palmitoleoyl-CoA(4-) + diglyceride (1-18:1, 2-16:1) -> CoA + triglyceride (1-18:1, 2-16:1, 3-16:1) | cytoplasm | - | ARE1 [YCR048W] or ARE2 [YNR019W] or DGA1 [YOR245C] | -
r_2390: diacylglycerol acyltransferase (1-18:1, 2-16:1, 3-18:0), ER membrane | stearoyl-CoA + diglyceride (1-18:1, 2-16:1) -> CoA + triglyceride (1-18:1, 2-16:1, 3-18:0) | cytoplasm | - | ARE1 [YCR048W] or ARE2 [YNR019W] or DGA1 [YOR245C] | -
r_2398: diacylglycerol acyltransferase (1-18:1, 2-16:1, 3-18:1), ER membrane | oleoyl-CoA + diglyceride (1-18:1, 2-16:1) -> CoA + triglyceride (1-18:1, 2-16:1, 3-18:1) | cytoplasm | - | ARE1 [YCR048W] or ARE2 [YNR019W] or DGA1 [YOR245C] | -
r_3240: lysoPA phosphatase (16:0), cytoplasm | H2O + 1-acyl-sn-glycerol 3-phosphate (16:0) -> 2 H+ + phosphate + 1-monoglyceride (16:0) | cytoplasm | - | PHM8 [YER037W] | -
r_3241: lysoPA phosphatase (16:1), cytoplasm | H2O + 1-acyl-sn-glycerol 3-phosphate (16:1) -> 2 H+ + phosphate + 1-monoglyceride (16:1) | cytoplasm | - | PHM8 [YER037W] | -
r_3242: lysoPA phosphatase (18:0), cytoplasm | H2O + 1-acyl-sn-glycerol 3-phosphate (18:0) -> 2 H+ + phosphate + 1-monoglyceride (18:0) | cytoplasm | - | PHM8 [YER037W] | -
r_3243: lysoPA phosphatase (18:1), cytoplasm | H2O + 1-acyl-sn-glycerol 3-phosphate (18:1) -> 2 H+ + phosphate + 1-monoglyceride (18:1) | cytoplasm | - | PHM8 [YER037W] | -
r_3264: TAG lipase (1-16:0, 2-16:1, 3-16:0), lipid particle | triglyceride (1-16:0, 2-16:1, 3-16:0) + H2O -> H+ + palmitate + diglyceride (1-16:0, 2-16:1) | cytoplasm | - | LDH1 [YBR204C] or TGL4 [YKR089C] or TGL3 [YMR313C] or TGL5 [YOR081C] or ATG15 [YCR068W] | -
r_3296: DAG lipase (1-16:0, 2-16:1), lipid particle | diglyceride (1-16:0, 2-16:1) + H2O -> H+ + palmitoleate + 1-monoglyceride (16:0) | cytoplasm | - | TGL3 [YMR313C] | -
r_3308: MAG lipase (1-16:0), lipid particle | H2O + 1-monoglyceride (16:0) -> H+ + palmitate + glycerol | cytoplasm | - | YJU3 [YKL094W] | -
r_3265: TAG lipase (1-16:0, 2-16:1, 3-16:1), lipid particle | triglyceride (1-16:0, 2-16:1, 3-16:1) + H2O -> H+ + palmitoleate + diglyceride (1-16:0, 2-16:1) | cytoplasm | - | LDH1 [YBR204C] or TGL4 [YKR089C] or TGL3 [YMR313C] or TGL5 [YOR081C] | -
r_3266: TAG lipase (1-16:0, 2-16:1, 3-18:0), lipid particle | triglyceride (1-16:0, 2-16:1, 3-18:0) + H2O -> H+ + stearate + diglyceride (1-16:0, 2-16:1) | cytoplasm | - | LDH1 [YBR204C] or TGL4 [YKR089C] or TGL3 [YMR313C] or TGL5 [YOR081C] | -
r_3267: TAG lipase (1-16:0, 2-16:1, 3-18:1), lipid particle | triglyceride (1-16:0, 2-16:1, 3-18:1) + H2O -> H+ + oleate + diglyceride (1-16:0, 2-16:1) | cytoplasm | - | LDH1 [YBR204C] or TGL4 [YKR089C] or TGL3 [YMR313C] or TGL5 [YOR081C] | -
r_3268: TAG lipase (1-16:1, 2-16:1, 3-16:0), lipid particle | triglyceride (1-16:1, 2-16:1, 3-16:0) + H2O -> H+ + palmitate + diglyceride (1-16:1, 2-16:1) | cytoplasm | - | LDH1 [YBR204C] or TGL4 [YKR089C] or TGL3 [YMR313C] or TGL5 [YOR081C] | -
r_3297: DAG lipase (1-16:1, 2-16:1), lipid particle | diglyceride (1-16:1, 2-16:1) + H2O -> H+ + palmitoleate + 1-monoglyceride (16:1) | cytoplasm | - | ATG15 [YCR068W] or TGL3 [YMR313C] | -
r_3309: MAG lipase (1-16:1), lipid particle | H2O + 1-monoglyceride (16:1) -> H+ + palmitoleate + glycerol | cytoplasm | - | YJU3 [YKL094W] | -
r_3269: TAG lipase (1-16:1, 2-16:1, 3-16:1), lipid particle | triglyceride (1-16:1, 2-16:1, 3-16:1) + H2O -> H+ + palmitoleate + diglyceride (1-16:1, 2-16:1) | cytoplasm | - | LDH1 [YBR204C] or TGL4 [YKR089C] or TGL3 [YMR313C] or TGL5 [YOR081C] | -
r_3270: TAG lipase (1-16:1, 2-16:1, 3-18:0), lipid particle | triglyceride (1-16:1, 2-16:1, 3-18:0) + H2O -> H+ + stearate + diglyceride (1-16:1, 2-16:1) | cytoplasm | - | LDH1 [YBR204C] or TGL4 [YKR089C] or TGL3 [YMR313C] or TGL5 [YOR081C] | -
r_3271: TAG lipase (1-16:1, 2-16:1, 3-18:1), lipid particle | triglyceride (1-16:1, 2-16:1, 3-18:1) + H2O -> H+ + oleate + diglyceride (1-16:1, 2-16:1) | cytoplasm | - | LDH1 [YBR204C] or TGL4 [YKR089C] or TGL3 [YMR313C] or TGL5 [YOR081C] | -
r_3272: TAG lipase (1-18:0, 2-16:1, 3-16:0), lipid particle | triglyceride (1-18:0, 2-16:1, 3-16:0) + H2O -> H+ + palmitate + diglyceride (1-18:0, 2-16:1) | cytoplasm | - | LDH1 [YBR204C] or TGL4 [YKR089C] or TGL3 [YMR313C] or TGL5 [YOR081C] | -
r_3298: DAG lipase (1-18:0, 2-16:1), lipid particle | diglyceride (1-18:0, 2-16:1) + H2O -> H+ + palmitoleate + 1-monoglyceride (18:0) | cytoplasm | - | TGL3 [YMR313C] | -
r_3310: MAG lipase (1-18:0), lipid particle | H2O + 1-monoglyceride (18:0) -> H+ + stearate + glycerol | cytoplasm | - | YJU3 [YKL094W] | -
r_3273: TAG lipase (1-18:0, 2-16:1, 3-16:1), lipid particle | triglyceride (1-18:0, 2-16:1, 3-16:1) + H2O -> H+ + palmitoleate + diglyceride (1-18:0, 2-16:1) | cytoplasm | - | LDH1 [YBR204C] or TGL4 [YKR089C] or TGL3 [YMR313C] or TGL5 [YOR081C] | -
r_3274: TAG lipase (1-18:0, 2-16:1, 3-18:0), lipid particle | triglyceride (1-18:0, 2-16:1, 3-18:0) + H2O -> H+ + stearate + diglyceride (1-18:0, 2-16:1) | cytoplasm | - | LDH1 [YBR204C] or TGL4 [YKR089C] or TGL3 [YMR313C] or TGL5 [YOR081C] | -
r_3275: TAG lipase (1-18:0, 2-16:1, 3-18:1), lipid particle | triglyceride (1-18:0, 2-16:1, 3-18:1) + H2O -> H+ + oleate + diglyceride (1-18:0, 2-16:1) | cytoplasm | - | LDH1 [YBR204C] or TGL4 [YKR089C] or TGL3 [YMR313C] or TGL5 [YOR081C] | -
r_3276: TAG lipase (1-18:1, 2-16:1, 3-16:0), lipid particle | triglyceride (1-18:1, 2-16:1, 3-16:0) + H2O -> H+ + palmitate + diglyceride (1-18:1, 2-16:1) | cytoplasm | - | LDH1 [YBR204C] or TGL4 [YKR089C] or TGL3 [YMR313C] or TGL5 [YOR081C] | -
r_3299: DAG lipase (1-18:1, 2-16:1), lipid particle | diglyceride (1-18:1, 2-16:1) + H2O -> H+ + palmitoleate + 1-monoglyceride (18:1) | cytoplasm | - | TGL3 [YMR313C] | -
r_3311: MAG lipase (1-18:1), lipid particle | H2O + 1-monoglyceride (18:1) -> H+ + oleate + glycerol | cytoplasm | - | YJU3 [YKL094W] | -
r_3277: TAG lipase (1-18:1, 2-16:1, 3-16:1), lipid particle | triglyceride (1-18:1, 2-16:1, 3-16:1) + H2O -> H+ + palmitoleate + diglyceride (1-18:1, 2-16:1) | cytoplasm | - | LDH1 [YBR204C] or TGL4 [YKR089C] or TGL3 [YMR313C] or TGL5 [YOR081C] | -
r_3278: TAG lipase (1-18:1, 2-16:1, 3-18:0), lipid particle | triglyceride (1-18:1, 2-16:1, 3-18:0) + H2O -> H+ + stearate + diglyceride (1-18:1, 2-16:1) | cytoplasm | - | LDH1 [YBR204C] or TGL4 [YKR089C] or TGL3 [YMR313C] or TGL5 [YOR081C] | -
r_3279: TAG lipase (1-18:1, 2-16:1, 3-18:1), lipid particle | triglyceride (1-18:1, 2-16:1, 3-18:1) + H2O -> H+ + oleate + diglyceride (1-18:1, 2-16:1) | cytoplasm | - | LDH1 [YBR204C] or TGL4 [YKR089C] or TGL3 [YMR313C] or TGL5 [YOR081C] | -
r_3280: TAG lipase (1-16:0, 2-18:1, 3-16:0), lipid particle | triglyceride (1-16:0, 2-18:1, 3-16:0) + H2O -> H+ + palmitate + diglyceride (1-16:0, 2-18:1) | cytoplasm | - | LDH1 [YBR204C] or TGL4 [YKR089C] or TGL3 [YMR313C] or TGL5 [YOR081C] | -
r_3300: DAG lipase (1-16:0, 2-18:1), lipid particle | diglyceride (1-16:0, 2-18:1) + H2O -> H+ + oleate + 1-monoglyceride (16:0) | cytoplasm | - | TGL3 [YMR313C] | -
r_3281: TAG lipase (1-16:0, 2-18:1, 3-16:1), lipid particle | triglyceride (1-16:0, 2-18:1, 3-16:1) + H2O -> H+ + palmitoleate + diglyceride (1-16:0, 2-18:1) | cytoplasm | - | LDH1 [YBR204C] or TGL4 [YKR089C] or TGL3 [YMR313C] or TGL5 [YOR081C] | -
r_3282: TAG lipase (1-16:0, 2-18:1, 3-18:0), lipid particle | triglyceride (1-16:0, 2-18:1, 3-18:0) + H2O -> H+ + stearate + diglyceride (1-16:0, 2-18:1) | cytoplasm | - | LDH1 [YBR204C] or TGL4 [YKR089C] or TGL3 [YMR313C] or TGL5 [YOR081C] | -
r_3283: TAG lipase (1-16:0, 2-18:1, 3-18:1), lipid particle | triglyceride (1-16:0, 2-18:1, 3-18:1) + H2O -> H+ + oleate + diglyceride (1-16:0, 2-18:1) | cytoplasm | - | LDH1 [YBR204C] or TGL4 [YKR089C] or TGL3 [YMR313C] or TGL5 [YOR081C] | -
r_3284: TAG lipase (1-16:1, 2-18:1, 3-16:0), lipid particle | triglyceride (1-16:1, 2-18:1, 3-16:0) + H2O -> H+ + palmitate + diglyceride (1-16:1, 2-18:1) | cytoplasm | - | LDH1 [YBR204C] or TGL4 [YKR089C] or TGL3 [YMR313C] or TGL5 [YOR081C] | -
r_3301: DAG lipase (1-16:1, 2-18:1), lipid particle | diglyceride (1-16:1, 2-18:1) + H2O -> H+ + oleate + 1-monoglyceride (16:1) | cytoplasm | - | TGL3 [YMR313C] | -
r_3285: TAG lipase (1-16:1, 2-18:1, 3-16:1), lipid particle | triglyceride (1-16:1, 2-18:1, 3-16:1) + H2O -> H+ + palmitoleate + diglyceride (1-16:1, 2-18:1) | cytoplasm | - | LDH1 [YBR204C] or TGL4 [YKR089C] or TGL3 [YMR313C] or TGL5 [YOR081C] | -
r_3286: TAG lipase (1-16:1, 2-18:1, 3-18:0), lipid particle | triglyceride (1-16:1, 2-18:1, 3-18:0) + H2O -> H+ + stearate + diglyceride (1-16:1, 2-18:1) | cytoplasm | - | LDH1 [YBR204C] or TGL4 [YKR089C] or TGL3 [YMR313C] or TGL5 [YOR081C] | -
r_3287: TAG lipase (1-16:1, 2-18:1, 3-18:1), lipid particle | triglyceride (1-16:1, 2-18:1, 3-18:1) + H2O -> H+ + oleate + diglyceride (1-16:1, 2-18:1) | cytoplasm | - | LDH1 [YBR204C] or TGL4 [YKR089C] or TGL3 [YMR313C] or TGL5 [YOR081C] | -
r_3288: TAG lipase (1-18:0, 2-18:1, 3-16:0), lipid particle | triglyceride (1-18:0, 2-18:1, 3-16:0) + H2O -> H+ + palmitate + diglyceride (1-18:0, 2-18:1) | cytoplasm | - | LDH1 [YBR204C] or TGL4 [YKR089C] or TGL3 [YMR313C] or TGL5 [YOR081C] | -
r_3302: DAG lipase (1-18:0, 2-18:1), lipid particle | diglyceride (1-18:0, 2-18:1) + H2O -> H+ + oleate + 1-monoglyceride (18:0) | cytoplasm | - | TGL3 [YMR313C] | -
r_3289: TAG lipase (1-18:0, 2-18:1, 3-16:1), lipid particle | triglyceride (1-18:0, 2-18:1, 3-16:1) + H2O -> H+ + palmitoleate + diglyceride (1-18:0, 2-18:1) | cytoplasm | - | LDH1 [YBR204C] or TGL4 [YKR089C] or TGL3 [YMR313C] or TGL5 [YOR081C] | -
r_3290: TAG lipase (1-18:0, 2-18:1, 3-18:0), lipid particle | triglyceride (1-18:0, 2-18:1, 3-18:0) + H2O -> H+ + stearate + diglyceride (1-18:0, 2-18:1) | cytoplasm | - | LDH1 [YBR204C] or TGL4 [YKR089C] or TGL3 [YMR313C] or TGL5 [YOR081C] | -
r_3291: TAG lipase (1-18:0, 2-18:1, 3-18:1), lipid particle | triglyceride (1-18:0, 2-18:1, 3-18:1) + H2O -> H+ + oleate + diglyceride (1-18:0, 2-18:1) | cytoplasm | - | LDH1 [YBR204C] or TGL4 [YKR089C] or TGL3 [YMR313C] or TGL5 [YOR081C] | -
r_3292: TAG lipase (1-18:1, 2-18:1, 3-16:0), lipid particle | triglyceride (1-18:1, 2-18:1, 3-16:0) + H2O -> H+ + palmitate + diglyceride (1-18:1, 2-18:1) | cytoplasm | - | LDH1 [YBR204C] or TGL4 [YKR089C] or TGL3 [YMR313C] or TGL5 [YOR081C] | -
r_3303: DAG lipase (1-18:1, 2-18:1), lipid particle | diglyceride (1-18:1, 2-18:1) + H2O -> H+ + oleate + 1-monoglyceride (18:1) | cytoplasm | - | TGL3 [YMR313C] | -
r_3293: TAG lipase (1-18:1, 2-18:1, 3-16:1), lipid particle | triglyceride (1-18:1, 2-18:1, 3-16:1) + H2O -> H+ + palmitoleate + diglyceride (1-18:1, 2-18:1) | cytoplasm | - | LDH1 [YBR204C] or TGL4 [YKR089C] or TGL3 [YMR313C] or TGL5 [YOR081C] | -
r_3294: TAG lipase (1-18:1, 2-18:1, 3-18:0), lipid particle | triglyceride (1-18:1, 2-18:1, 3-18:0) + H2O -> H+ + stearate + diglyceride (1-18:1, 2-18:1) | cytoplasm | - | LDH1 [YBR204C] or TGL4 [YKR089C] or TGL3 [YMR313C] or TGL5 [YOR081C] | -
r_3295: TAG lipase (1-18:1, 2-18:1, 3-18:1), lipid particle | triglyceride (1-18:1, 2-18:1, 3-18:1) + H2O -> H+ + oleate + diglyceride (1-18:1, 2-18:1) | cytoplasm | - | LDH1 [YBR204C] or TGL4 [YKR089C] or TGL3 [YMR313C] or TGL5 [YOR081C] | -
r_3316: PC phospholipase A2 (1-16:0, 2-16:1), lipid particle | H2O + phosphatidylcholine (1-16:0, 2-16:1) -> H+ + palmitoleate + 1-acylglycerophosphocholine (16:0) | cytoplasm | - | TGL4 [YKR089C] | -
r_3317: PC phospholipase A2 (1-16:1, 2-16:1), lipid particle | H2O + phosphatidylcholine (1-16:1, 2-16:1) -> H+ + palmitoleate + 1-acylglycerophosphocholine (16:1) | cytoplasm | - | TGL4 [YKR089C] | -
r_3318: PC phospholipase A2 (1-18:0, 2-16:1), lipid particle | H2O + phosphatidylcholine (1-18:0, 2-16:1) -> H+ + palmitoleate + 1-acylglycerophosphocholine (18:0) | cytoplasm | - | TGL4 [YKR089C] | -
r_3319: PC phospholipase A2 (1-18:1, 2-16:1), lipid particle | H2O + phosphatidylcholine (1-18:1, 2-16:1) -> H+ + palmitoleate + 1-acylglycerophosphocholine (18:1) | cytoplasm | - | TGL4 [YKR089C] | -
r_3320: PC phospholipase A2 (1-16:0, 2-18:1), lipid particle | H2O + phosphatidylcholine (1-16:0, 2-18:1) -> H+ + oleate + 1-acylglycerophosphocholine (16:0) | cytoplasm | - | TGL4 [YKR089C] | -
r_3321: PC phospholipase A2 (1-16:1, 2-18:1), lipid particle | H2O + phosphatidylcholine (1-16:1, 2-18:1) -> H+ + oleate + 1-acylglycerophosphocholine (16:1) | cytoplasm | - | TGL4 [YKR089C] | -
r_3322: PC phospholipase A2 (1-18:0, 2-18:1), lipid particle | H2O + phosphatidylcholine (1-18:0, 2-18:1) -> H+ + oleate + 1-acylglycerophosphocholine (18:0) | cytoplasm | - | TGL4 [YKR089C] | -
r_3323: PC phospholipase A2 (1-18:1, 2-18:1), lipid particle | H2O + phosphatidylcholine (1-18:1, 2-18:1) -> H+ + oleate + 1-acylglycerophosphocholine (18:1) | cytoplasm | - | TGL4 [YKR089C] | -
r_3324: PE phospholipase A2 (1-16:0, 2-16:1), lipid particle | H2O + phosphatidylethanolamine (1-16:0, 2-16:1) -> H+ + palmitoleate + 1-acylglycerophosphoethanolamine (16:0) | cytoplasm | - | TGL4 [YKR089C] | -
r_3312: lysoPE (1-16:0) oleoyl-CoA acyltransferase, lipid particle | oleoyl-CoA + 1-acylglycerophosphoethanolamine (16:0) -> CoA + phosphatidylethanolamine (1-16:0, 2-18:1) | cytoplasm | - | TGL3 [YMR313C] | -
r_3328: PE phospholipase A2 (1-16:0, 2-18:1), lipid particle | H2O + phosphatidylethanolamine (1-16:0, 2-18:1) -> H+ + oleate + 1-acylglycerophosphoethanolamine (16:0) | cytoplasm | - | TGL4 [YKR089C] | -
r_3325: PE phospholipase A2 (1-16:1, 2-16:1), lipid particle | H2O + phosphatidylethanolamine (1-16:1, 2-16:1) -> H+ + palmitoleate + 1-acylglycerophosphoethanolamine (16:1) | cytoplasm | - | TGL4 [YKR089C] | -
r_3313: lysoPE (1-16:1) oleoyl-CoA acyltransferase, lipid particle | oleoyl-CoA + 1-acylglycerophosphoethanolamine (16:1) -> CoA + phosphatidylethanolamine (1-16:1, 2-18:1) | cytoplasm | - | TGL3 [YMR313C] | -
r_3329: PE phospholipase A2 (1-16:1, 2-18:1), lipid particle | H2O + phosphatidylethanolamine (1-16:1, 2-18:1) -> H+ + oleate + 1-acylglycerophosphoethanolamine (16:1) | cytoplasm | - | TGL4 [YKR089C] | -
r_3326: PE phospholipase A2 (1-18:0, 2-16:1), lipid particle | H2O + phosphatidylethanolamine (1-18:0, 2-16:1) -> H+ + palmitoleate + 1-acylglycerophosphoethanolamine (18:0) | cytoplasm | - | TGL4 [YKR089C] | -
r_3314: lysoPE (1-18:0) oleoyl-CoA acyltransferase, lipid particle | oleoyl-CoA + 1-acylglycerophosphoethanolamine (18:0) -> CoA + phosphatidylethanolamine (1-18:0, 2-18:1) | cytoplasm | - | TGL3 [YMR313C] | -
r_3330: PE phospholipase A2 (1-18:0, 2-18:1), lipid particle | H2O + phosphatidylethanolamine (1-18:0, 2-18:1) -> H+ + oleate + 1-acylglycerophosphoethanolamine (18:0) | cytoplasm | - | TGL4 [YKR089C] | -
r_3327: PE phospholipase A2 (1-18:1, 2-16:1), lipid particle | H2O + phosphatidylethanolamine (1-18:1, 2-16:1) -> H+ + palmitoleate + 1-acylglycerophosphoethanolamine (18:1) | cytoplasm | - | TGL4 [YKR089C] | -
r_3315: lysoPE (1-18:1) oleoyl-CoA acyltransferase, lipid particle | oleoyl-CoA + 1-acylglycerophosphoethanolamine (18:1) -> CoA + phosphatidylethanolamine (1-18:1, 2-18:1) | cytoplasm | - | TGL3 [YMR313C] | -
r_3331: PE phospholipase A2 (1-18:1, 2-18:1), lipid particle | H2O + phosphatidylethanolamine (1-18:1, 2-18:1) -> H+ + oleate + 1-acylglycerophosphoethanolamine (18:1) | cytoplasm | - | TGL4 [YKR089C] | -
r_3332: PA kinase (1-16:0, 2-16:1), Golgi membrane | phosphatidate (1-16:0, 2-16:1) + H+ + ATP <-> ADP + 1,2-diacylglycerol 3-diphosphate (1-16:0, 2-16:1) | cytoplasm | - | - | -
r_3333: PA kinase (1-16:1, 2-16:1), Golgi membrane | phosphatidate (1-16:1, 2-16:1) + H+ + ATP <-> ADP + 1,2-diacylglycerol 3-diphosphate (1-16:1, 2-16:1) | cytoplasm | - | - | -
r_3334: PA kinase (1-18:0, 2-16:1), Golgi membrane | phosphatidate (1-18:0, 2-16:1) + H+ + ATP <-> ADP + 1,2-diacylglycerol 3-diphosphate (1-18:0, 2-16:1) | cytoplasm | - | - | -
r_3335: PA kinase (1-18:1, 2-16:1), Golgi membrane | phosphatidate (1-18:1, 2-16:1) + H+ + ATP <-> ADP + 1,2-diacylglycerol 3-diphosphate (1-18:1, 2-16:1) | cytoplasm | - | - | -
r_3336: PA kinase (1-16:0, 2-18:1), Golgi membrane | phosphatidate (1-16:0, 2-18:1) + H+ + ATP <-> ADP + 1,2-diacylglycerol 3-diphosphate (1-16:0, 2-18:1) | cytoplasm | - | - | -
r_3337: PA kinase (1-16:1, 2-18:1), Golgi membrane | phosphatidate (1-16:1, 2-18:1) + H+ + ATP <-> ADP + 1,2-diacylglycerol 3-diphosphate (1-16:1, 2-18:1) | cytoplasm | - | - | -
r_3338: PA kinase (1-18:0, 2-18:1), Golgi membrane | phosphatidate (1-18:0, 2-18:1) + H+ + ATP <-> ADP + 1,2-diacylglycerol 3-diphosphate (1-18:0, 2-18:1) | cytoplasm | - | - | -
r_3339: PA kinase (1-18:1, 2-18:1), Golgi membrane | phosphatidate (1-18:1, 2-18:1) + H+ + ATP <-> ADP + 1,2-diacylglycerol 3-diphosphate (1-18:1, 2-18:1) | cytoplasm | - | - | -
r_3340: PA kinase (1-16:0, 2-16:1), vacuolar membrane | phosphatidate (1-16:0, 2-16:1) + H+ + ATP <-> ADP + 1,2-diacylglycerol 3-diphosphate (1-16:0, 2-16:1) | cytoplasm | - | - | -
r_3341: PA kinase (1-16:1, 2-16:1), vacuolar membrane | phosphatidate (1-16:1, 2-16:1) + H+ + ATP <-> ADP + 1,2-diacylglycerol 3-diphosphate (1-16:1, 2-16:1) | cytoplasm | - | - | -
r_3342: PA kinase (1-18:0, 2-16:1), vacuolar membrane | phosphatidate (1-18:0, 2-16:1) + H+ + ATP <-> ADP + 1,2-diacylglycerol 3-diphosphate (1-18:0, 2-16:1) | cytoplasm | - | - | -
r_3343: PA kinase (1-18:1, 2-16:1), vacuolar membrane | phosphatidate (1-18:1, 2-16:1) + H+ + ATP <-> ADP + 1,2-diacylglycerol 3-diphosphate (1-18:1, 2-16:1) | cytoplasm | - | - | -
r_3344: PA kinase (1-16:0, 2-18:1), vacuolar membrane | phosphatidate (1-16:0, 2-18:1) + H+ + ATP <-> ADP + 1,2-diacylglycerol 3-diphosphate (1-16:0, 2-18:1) | cytoplasm | - | - | -
r_3345: PA kinase (1-16:1, 2-18:1), vacuolar membrane | phosphatidate (1-16:1, 2-18:1) + H+ + ATP <-> ADP + 1,2-diacylglycerol 3-diphosphate (1-16:1, 2-18:1) | cytoplasm | - | - | -
r_3346: PA kinase (1-18:0, 2-18:1), vacuolar membrane | phosphatidate (1-18:0, 2-18:1) + H+ + ATP <-> ADP + 1,2-diacylglycerol 3-diphosphate (1-18:0, 2-18:1) | cytoplasm | - | - | -
r_3347: PA kinase (1-18:1, 2-18:1), vacuolar membrane | phosphatidate (1-18:1, 2-18:1) + H+ + ATP <-> ADP + 1,2-diacylglycerol 3-diphosphate (1-18:1, 2-18:1) | cytoplasm | - | - | -
r_4291: D-Glyceraldehyde:NAD+ oxidoreductase | D-glyceraldehyde + H2O + NAD <-> 2 H+ + NADH + D-Glycerate | cytoplasm | - | HFD1 [YMR110C] | -
r_4342: Glycerol-2-phosphate phosphohydrolase | H2O + glycerol 2-phosphate(2-) -> glycerol + phosphate | cytoplasm | - | - | -
r_4435: glycerol-1-phosphate phosphohydrolase | H2O + glycerol 1-phosphate -> glycerol + phosphate | cytoplasm | - | GPP1 [YIL053W] or GPP2 [YER062C] | -

Genes: YPR1, GRE3, DAK2, DAK1, GPP2, GPP1, SCT1, GPT2, ALE1, SLC1, TGL4, TGL5, PAH1, ARE1, ARE2, DGA1, LRO1, PHM8, LDH1, TGL3, ATG15, YJU3, HFD1